Cysteine and methionine metabolism in Thermodesulfovibrio yellowstonii (strain ATCC 51303 / DSM 11347 / YP87)
Subsystem of Path2Models BMID000000141137, a genome-scale metabolic model of Thermodesulfovibrio yellowstonii (strain ATCC 51303 / DSM 11347 / YP87). It holds 23 reactions and 13 genes.
The model assigns no subsystems; reactions are grouped by the KEGG pathway of their KEGG reaction, so a group may be only a fragment of its pathway. Arrows are two-way because the pipeline did not curate directions.

1. ATP:L-aspartate 4-phosphotransferase, EC 2.7.2.4
   ATP + L-aspartate(1-) <-> 4-phosphonato-L-aspartic acid(2-) + ADP  (intracellular)
   Genes: THEYE_RS07520

2. L-Aspartate-4-semialdehyde:NADP+ oxidoreductase (phosphorylating), EC 1.2.1.11
   H(+) + 4-phosphonato-L-aspartic acid(2-) + NADPH <-> L-aspartate 4-semialdehyde + NADP(+) + phosphate  (intracellular)
   Genes: THEYE_RS00545

3. L-Homoserine:NAD+ oxidoreductase, EC 1.1.1.3
   H(+) + NADH(2-) + L-aspartate 4-semialdehyde <-> L-homoserine zwitterion + NAD(+)  (intracellular)
   Genes: THEYE_RS09805

4. L-homoserine:NADP+ oxidoreductase, EC 1.1.1.3
   H(+) + L-aspartate 4-semialdehyde + NADPH <-> L-homoserine zwitterion + NADP(+)  (intracellular)
   Genes: THEYE_RS09805

5. 5-Methylthio-5-deoxy-D-ribose-1-phosphate ketol-isomerase, EC 5.3.1.23
   S-methyl-5-thio-alpha-D-ribose 1-phosphate(2-) <-> S-methyl-5-thio-D-ribulose 1-phosphate(2-)  (intracellular)
   Genes: mtnA

6. S-methyl-5'-thioadenosine:phosphate S-methyl-5-thio-alpha-D-ribosyl-transferase, EC 2.4.2.28
   adenine + S-methyl-5-thio-alpha-D-ribose 1-phosphate(2-) <-> 5'-S-methyl-5'-thioadenosine + phosphate  (intracellular)
   Genes: mtnP

7. Methylthioadenosine methylthioribohydrolase, EC 3.2.2.16, 3.2.2.9
   adenine + 5-S-methyl-5-thio-alpha-D-ribofuranose <-> 5'-S-methyl-5'-thioadenosine + H2O  (intracellular)
   Genes: THEYE_RS04210

8. S-adenosylmethioninamine:putrescine 3-aminopropyltransferase, EC 2.5.1.16
   H(+) + spermidine(3+) + 5'-S-methyl-5'-thioadenosine <-> putrescine + S-adenosylmethioninaminium  (intracellular)
   Genes: speE or speE

9. S-adenosyl-L-methionine carboxy-lyase [(5-deoxy-5-adenosyl)(3-aminopropyl)methylsulfonium-forming], EC 4.1.1.50
   H(+) + S-adenosyl-L-methionine <-> CO(2) + S-adenosylmethioninaminium  (intracellular)
   Genes: speD

10. S-adenosylmethioninamine:spermidine 3-aminopropyltransferase, EC 2.5.1.16, 2.5.1.22
   H(+) + 5'-S-methyl-5'-thioadenosine + spermine(4+) <-> spermidine(3+) + S-adenosylmethioninaminium  (intracellular)
   Genes: speE or speE

11. S-Adenosyl-L-homocysteine homocysteinylribohydrolase, EC 3.2.2.9
   adenine + S-(5-deoxy-D-ribos-5-yl)-L-homocysteine zwitterion <-> S-adenosyl-L-homocysteine + H2O  (intracellular)
   Genes: THEYE_RS04210

12. S-Adenosyl-L-homocysteine hydrolase, EC 3.3.1.1
   S-adenosyl-L-homocysteine + H2O <-> homocysteine zwitterion + adenosine  (intracellular)
   Genes: ahcY

13. 5-Methyltetrahydropteroyltri-L-glutamate:L-homocysteine S-methyltransferase, EC 2.1.1.14
   homocysteine zwitterion + 5-methyltetrahydropteroyltri-L-glutamate(4-) <-> tetrahydropteroyltri-L-glutamate(4-) + L-methionine zwitterion  (intracellular)
   Genes: metE

14. ATP:L-methionine S-adenosyltransferase, EC 2.5.1.6
   H2O + ATP + L-methionine zwitterion <-> diphosphate(3-) + S-adenosyl-L-methionine + phosphate  (intracellular)
   Genes: metK

15. S-Adenosyl-L-methionine:L-homocysteine S-methyltransferase, EC 2.1.1.-, 2.1.1.10
   H(+) + S-adenosyl-L-homocysteine + L-methionine zwitterion <-> homocysteine zwitterion + S-adenosyl-L-methionine  (intracellular)
   Genes: metE

16. 5-Methyltetrahydrofolate:L-homocysteine S-methyltransferase, EC 2.1.1.13, 2.1.1.14
   L-methionine zwitterion + (6S)-5,6,7,8-tetrahydrofolate <-> homocysteine zwitterion + 5-methyltetrahydrofolate(2-)  (intracellular)
   Genes: metE

17. Trimethylaminoacetate:L-homosysteine S-methyltransferase, EC 2.1.1.5
   homocysteine zwitterion + betaine <-> N,N-dimethylglycine zwitterion + L-methionine zwitterion  (intracellular)
   Genes: metE

18. O3-acetyl-L-serine:hydrogen-sulfide 2-amino-2-carboxyethyltransferase, EC 2.5.1.47, 2.5.1.49, 2.5.1.65, 4.2.99.8
   acetate + L-cysteine zwitterion <-> O-acetyl-L-serine zwitterion + hydrogen sulfide  (intracellular)
   Genes: THEYE_RS04790

19. O3-Acetyl-L-serine acetate-lyase (adding hydrogen sulfide), EC 2.5.1.47, 2.5.1.48
   H(+) + S-sulfo-L-cysteine + acetate <-> trioxidosulfanidosulfate(1-) + O-acetyl-L-serine zwitterion  (intracellular)
   Genes: THEYE_RS04790

20. L-cysteate:2-oxoglutarate aminotransferase, EC 2.6.1.1
   2-oxoglutarate + L-cysteate(1-) <-> 3-sulfonatopyruvate(2-) + L-glutamate  (intracellular)
   Genes: THEYE_RS01695

21. 3-sulfino-L-alanine:2-oxoglutarate aminotransferase, EC 2.6.1.-, 2.6.1.1
   2-oxoglutarate + 3-sulfino-L-alanine <-> 3-sulfinyl-pyruvate + L-glutamate  (intracellular)
   Genes: THEYE_RS01695

22. L-Cysteine:2-oxoglutarate aminotransferase, EC 2.6.1.1, 2.6.1.3
   2-oxoglutarate + L-cysteine zwitterion <-> 3-mercaptopyruvate + L-glutamate  (intracellular)
   Genes: THEYE_RS01695

23. L-cysteine:2-oxoglutarate aminotransferase, EC 2.6.1.1
   2-oxoglutarate + L-cysteine zwitterion <-> 3-mercaptopyruvate + glutamate(1-)  (intracellular)
   Genes: THEYE_RS01695

Genes: THEYE_RS07520, THEYE_RS00545, THEYE_RS09805, mtnA, mtnP, THEYE_RS04210, speE, speD, metE, metK, ahcY, THEYE_RS04790, THEYE_RS01695